Pathway: C5-Branched dibasic acid metabolism - Buchnera aphidicola (Aphis glycines)
KEGG pathway baph00660
Organism: Buchnera aphidicola (Aphis glycines) (Prokaryotes > Bacteria > Enterobacteria > Buchnera)
Genes are placed on KEGG's reference pathway by orthology. The organism may not use every step.
Class: Metabolism > Carbohydrate metabolism

Isoleucine biosynthesis, pyruvate => 2-oxobutanoate (module M00535, partly present):
1) Pyruvate => (R)-2-Methylmalate. Reaction R07399. No gene is listed for this step.
2) (R)-2-Methylmalate <=> 2-Methylmaleate. (R)-2-Methylmalate <=> 2-Methylmaleate + H2O (R03896, EC 4.2.1.35). Catalysed by 3-isopropylmalate/(R)-2-methylmalate dehydratase large subunit: IX46_03170; 3-isopropylmalate/(R)-2-methylmalate dehydratase small subunit: leuD (IX46_03165).
3) 2-Methylmaleate <=> D-erythro-3-Methylmalate. 2-Methylmaleate + H2O <=> D-erythro-3-Methylmalate (R03898, EC 4.2.1.35). Catalysed by 3-isopropylmalate/(R)-2-methylmalate dehydratase large subunit: IX46_03170; 3-isopropylmalate/(R)-2-methylmalate dehydratase small subunit: leuD.
4) D-erythro-3-Methylmalate <=> 2-Oxobutanoate. 2-Oxobutanoate + CO2 + NADH + H+ <=> D-erythro-3-Methylmalate + NAD+ (R00994, EC 1.1.1.85). Catalysed by 3-isopropylmalate dehydrogenase: IX46_03175.

Further reactions:
  Pyruvate => (S)-2-Acetolactate. (S)-2-Acetolactate + CO2 <=> 2 Pyruvate (R00226, EC 2.2.1.6). Catalysed by acetolactate synthase I/II/III large subunit: IX46_01180; acetolactate synthase I/III small subunit: ilvH (IX46_01175).
